Organism: Dialister succinatiphilus YIT 11850
Category: Metabolite Pathway / Metabolic
Propagated by homology from SMP0001064

Summary
Phospholipids are membrane components in E. coli. The major phospholipids of E. coli are phosphatidylethanolamine, phosphatidylglycerol, and cardiolipin. All phospholipids contain sn-glycerol-3-phosphate esterified with fatty acids at the sn-1 and sn-2 positions. The reaction starts from a glycerone phosphate (dihydroxyacetone phosphate) produced in glycolysis. The glycerone phosphate is transformed into an sn-glycerol 3-phosphate (glycerol 3 phosphate) by NADPH-driven glycerol-3-phosphate dehydrogenase. sn-Glycerol 3-phosphate is transformed to a 1-acyl-sn-glycerol 3-phosphate (lysophosphatidic acid). This can be achieved by an sn-glycerol-3-phosphate acyltransferase that interacts either with a long-chain acyl-CoA or with an acyl-[acp]. The 1-acyl-sn-glycerol 3-phosphate is transformed into a 1,2-diacyl-sn-glycerol 3-phosphate (phosphatidic acid) through a 1-acylglycerol-3-phosphate O-acyltransferase. This compound is then converted into a CPD-diacylglycerol through a CTP phosphatidate cytididyltransferase. CPD-diacylglycerol can be transformed either into an L-1-phosphatidylserine or an L-1-phosphatidylglycerol-phosphate through a phosphatidylserine synthase or a phosphatidylglycerophosphate synthase, respectively. The L-1-phosphatidylserine transforms into L-1-phosphatidylethanolamine through a phosphatidylserine decarboxylase. On the other hand, L-1-phosphatidylglycerol-phosphate gets transformed into an L-1-phosphatidyl-glycerol through a phosphatidylglycerophosphatase. These 2 products combine to produce a cardiolipin and an ethanolamine. The L-1 phosphatidyl-glycerol can also interact with cardiolipin synthase resulting in a glycerol and a cardiolipin.

Pathway: Phospholipid Biosynthesis CL(14:0/18:1(9Z)/17:0cycw7/14:0) (SMP0634178)